One subsystem of 24_shewanella_putrefaciens_gca_900636665 (hariszaf/metabolic_toy_model), a genome-scale metabolic model of an organism or community that the file does not name: 9 reactions and 8 genes.
The model file names no subsystems; reactions are grouped by the subsystem or pathway that their identifiers have in BiGG, VMH, KEGG or MetaCyc, so a group may be only a fragment of its pathway.

reaction | equation | compartment | EC | gene rule | PMID
D-ribulose 5-phosphate formate-lyase (L-3,4-dihydroxybutan-2-one 4-phosphate-forming) | D-Ribulose5-phosphate => Formate + H+ + 3-4-dihydroxy-2-butanone4-phosphate | cytosol | 4.1.99.12 | ENSB:BBYNOE1GraqyCK_ or ENSB:JbEV62hhsw-kNru | -
5-amino-6-(D-ribitylamino)uracil butanedionetransferase | 4--1-D-Ribitylamino-5-aminouracil + 3-4-dihydroxy-2-butanone4-phosphate => 2 H2O + Phosphate + H+ + 6-7-Dimethyl-8--1-D-ribityllumazine | cytosol | 2.5.1.78 | ENSB:QnwxbwGnpBvHIYg | -
6,7-Dimethyl-8-(1-D-ribityl)lumazine:6,7-dimethyl-8-(1-D-ribityl)lumazine 2,3-butanediyltransferase | H+ + 2 6-7-Dimethyl-8--1-D-ribityllumazine => Riboflavin + 4--1-D-Ribitylamino-5-aminouracil | cytosol | 2.5.1.9 | ENSB:WXYg47BoU0zX4tg or ENSB:IY8Idk4rVCu-0Fz | -
ATP:riboflavin 5'-phosphotransferase | ATP + Riboflavin => ADP + FMN + H+ | cytosol | 2.7.1.26 | ENSB:KSWkTH0B7Fd5Sez | -
ATP:FMN adenylyltransferase | ATP + FMN => PPi + FAD | cytosol | 2.7.7.2 | ENSB:KSWkTH0B7Fd5Sez | -
GTP 7,8-8,9-dihydrolase (diphosphate-forming) | 3 H2O + GTP => PPi + Formate + 3 H+ + 2,5-Diamino-6-(5'-phosphoribosylamino)-4-pyrimidineone | cytosol | 3.5.4.25 | ENSB:BBYNOE1GraqyCK_ or ENSB:mkHPVC1-1T4jS6r | -
2,5-Diamino-6-hydroxy-4-(5-phosphoribosylamino)-pyrimidine 2-aminohydrolase | H2O + H+ + 2,5-Diamino-6-(5'-phosphoribosylamino)-4-pyrimidineone => NH3 + 5-Amino-6--5-phosphoribosylaminouracil | cytosol | 3.5.4.26 | ENSB:mrRGDrc5eKv5Bge | -
5-amino-6-(5-phosphoribitylamino)uracil:NADP+ 1'-oxidoreductase | NADP + 5-Amino-6--5-phosphoribitylaminouracil <=> NADPH + H+ + 5-Amino-6--5-phosphoribosylaminouracil | cytosol | 1.1.1.193 | ENSB:mrRGDrc5eKv5Bge | -
2,5-diamino-6-ribitylamino-4(3H)-pyrimidinone 5'-phosphate deaminase | H2O + H+ + 2,5-diamino-6-ribitylamino-4(3H)-pyrimidinone 5'-phosphate => NH3 + 5-Amino-6--5-phosphoribitylaminouracil | cytosol | 3.5.4.- | ENSB:mrRGDrc5eKv5Bge | -

Genes: ENSB:BBYNOE1GraqyCK_, ENSB:JbEV62hhsw-kNru, ENSB:mkHPVC1-1T4jS6r, ENSB:KSWkTH0B7Fd5Sez, ENSB:QnwxbwGnpBvHIYg, ENSB:WXYg47BoU0zX4tg, ENSB:IY8Idk4rVCu-0Fz, ENSB:mrRGDrc5eKv5Bge

Subsystem: Riboflavin metabolism